Squalene and cholesterol synthesis in Streptococcus agalactiae ILRI112
Subsystem of AGORA2 Streptococcus agalactiae ILRI112, a genome-scale metabolic model of Streptococcus agalactiae ILRI112, version 2.01. It holds 5 reactions and 6 genes.

- CoA + H+ + Hydroxymethylglutaryl-CoA <-> Acetoacetyl-CoA + Acetyl-CoA + H2O in the cytosol. Hydroxymethylglutaryl CoA synthase (EC 2.3.3.10), encoded by SAIL_13610.
- ATP + (R)-mevalonate -> (R)-5-phosphonatomevalonate(3-) + ADP + H+ in the cytosol. Mevalonate Kinase (ATP) Cytosol, encoded by SAIL_13720.
- (R)-5-phosphonatomevalonate(3-) + ATP -> (R)-5-Diphosphomevalonate + ADP in the cytosol. Phosphomevalonate Kinase, Cytosol, encoded by SAIL_13690.
- (R)-5-Diphosphomevalonate + ATP -> ADP + CO2 + Isopentenyl diphosphate + phosphate in the cytosol. Diphosphomevalonate Decarboxylase, Cytosol, encoded by SAIL_13700 or SAIL_13710.
- Isopentenyl diphosphate <-> Dimethylallyl diphosphate in the cytosol. Isopentenyl-Diphosphate D-Isomerase (EC 5.3.3.2), encoded by SAIL_13680.